FUCDEGRA-NP in an organism or community that the file does not name
Subsystem of filtered-Reactions.tbl (DriesClose/Validation-PaRMMoSaHN), a genome-scale metabolic model of an organism or community that the file does not name. It holds 6 reactions and 2 genes.

reaction | equation | compartment | EC | gene rule | PMID
rxn01305_c0: 1,2-Ethanediol:NAD+ oxidoreductase | NAD + 1,2-Ethanediol <=> H+ + NADH + Glycolaldehyde | cytosol | 1.1.1.77 | MAHDIM_12250 | -
rxn01615_c0: Propane-1,2-diol:NAD+ oxidoreductase | NAD + 1,2-Propanediol <=> H+ + NADH + L-Lactaldehyde | cytosol | 1.1.1.77 | MAHDIM_12250 | -
rxn15317_c0: (S)-Propane-1,2-diol:NAD+ oxidoreductase | NAD + (2S)-propane-1,2-diol <=> H+ + NADH + L-Lactaldehyde | cytosol | 1.1.1.77 | MAHDIM_12250 | -
rxn02209_c0: (R)-Propane-1,2-diol:NAD+ oxidoreductase | NAD + (R)-1,2-Propanediol <=> H+ + NADH + D-Lactaldehyde | cytosol | 1.1.1.77 | MAHDIM_12250 | -
rxn02770_c0: L-Rhamnofuranose:NAD+ 1-oxidoreductase | NAD + L-Rhamnofuranose <=> H+ + NADH + L-Rhamno-1,4-lactone | cytosol | 1.1.1.173 | MAHDIM_04620 | -
rxn14044_c0: L-fucose:NAD+ 1-oxidoreductase | NAD + L-Fucose <=> H+ + NADH + L-Fucono-1,5-lactone | cytosol | 1.1.1.173 | MAHDIM_04620 | -